ATP-driven transport in an organism or community that the file does not name
Subsystem of lane122s000528_shovill (franciscozorrilla/soil_auxo), a genome-scale metabolic model of an organism or community that the file does not name. It holds 3 reactions and 5 genes.
The model file names no subsystems; reactions are grouped by the subsystem or pathway that their identifiers have in BiGG, VMH, KEGG or MetaCyc, so a group may be only a fragment of its pathway.

reaction | equation | compartment | EC | gene rule | PMID
L-arginine transport via ABC system | L-Arginine [extracellular space] + ATP [cytosol] + H2O [cytosol] → ADP [cytosol] + L-Arginine [cytosol] + H+ [cytosol] + Phosphate [cytosol] | several | 3.6.3.21 | contig00002_396 and contig00002_397 and contig00002_398 | -
Raffinose transport via ABC system (import) | ATP [cytosol] + H2O [cytosol] + Raffinose [extracellular space] → ADP [cytosol] + H+ [cytosol] + Phosphate [cytosol] + Raffinose [cytosol] | several | - | contig00003_506 | -
L-threonine transport via ABC system | ATP [cytosol] + H2O [cytosol] + L-Threonine [extracellular space] → ADP [cytosol] + H+ [cytosol] + Phosphate [cytosol] + L-Threonine [cytosol] | several | - | contig00003_608 | -